One subsystem of Generated by homology with MetaCyc database (JunGeng/Microbiota-D3), a genome-scale metabolic model of Streptococcus sp. oral taxon 071 str. 73H25AP: 5 reactions and 4 genes.

1. alcohol dehydrogenase;ethanol dehydrogenase;NAD-dependent alcohol dehydrogenase;ethanol:NAD+ oxidoreductase, EC 1.1.1.1
   ethanol + NAD+ <-> acetaldehyde + NADH + H+  (system)
   Genes: WP_000763991.1

2. acetaldehyde dehydrogenase (acylating);acetaldehyde dehydrogenase (acetylating);acylating aldehyde dehydrogenase, EC 1.2.1.10
   acetaldehyde + CoA + NAD+ <-> acetyl-CoA + NADH + H+  (system)
   Genes: WP_000763991.1

3. pyruvate formate-lyase;pyruvate formate lyase, EC 2.3.1.54
   acetyl-CoA + formate <-> CoA + pyruvate  (system)
   Genes: WP_000260612.1

4. phosphate acetyltransferase;phosphotransacetylase, EC 2.3.1.8
   acetyl-CoA + phosphate <-> acetyl phosphate + CoA  (system)
   Genes: WP_000451561.1

5. acetate kinase, EC 2.7.2.1
   acetate + ATP <-> acetyl phosphate + ADP  (system)
   Genes: WP_000167784.1

Subsystem: superpathway of fermentation (Chlamydomonas reinhardtii)